Phospholipid Biosynthesis (SMP0464854)

Organism: Escherichia coli IAI1
Category: Metabolite Pathway / Metabolic
Propagated by homology from SMP0001017

Summary
Phospholipids are membrane components in E. coli. The major phospholipids of E. coli are phosphatidylethanolamine, phosphatidylglycerol, and cardiolipin. All phospholipids contain sn-glycerol-3-phosphate esterified with fatty acids at the sn-1 and sn-2 positions. The reaction starts from a glycerone phosphate (dihydroxyacetone phosphate) produced in glycolysis. The glycerone phosphate is transformed into an sn-glycerol 3-phosphate (glycerol 3 phosphate) by NADPH-driven glycerol-3-phosphate dehydrogenase. sn-Glycerol 3-phosphate is transformed to a 1-acyl-sn-glycerol 3-phosphate (lysophosphatidic acid). This can be achieved by an sn-glycerol-3-phosphate acyltransferase that interacts either with a long-chain acyl-CoA or with an acyl-[acp]. The 1-acyl-sn-glycerol 3-phosphate is transformed into a 1,2-diacyl-sn-glycerol 3-phosphate (phosphatidic acid) through a 1-acylglycerol-3-phosphate O-acyltransferase. This compound is then converted into a CPD-diacylglycerol through a CTP phosphatidate cytididyltransferase. CPD-diacylglycerol can be transformed either into an L-1-phosphatidylserine or an L-1-phosphatidylglycerol-phosphate through a phosphatidylserine synthase or a phosphatidylglycerophosphate synthase, respectively. The L-1-phosphatidylserine transforms into L-1-phosphatidylethanolamine through a phosphatidylserine decarboxylase. On the other hand, L-1-phosphatidylglycerol-phosphate gets transformed into an L-1-phosphatidyl-glycerol through a phosphatidylglycerophosphatase. These 2 products combine to produce a cardiolipin and an ethanolamine. The L-1 phosphatidyl-glycerol can also interact with cardiolipin synthase resulting in a glycerol and a cardiolipin.

References
PMID 8041620, PMID 9278503, PMID 16738553, PMID 10074094, PMID 6251087, PMID 6997313, PMID 1557036, PMID 2995358, PMID 2002065, PMID 9205837, PMID 3042771, PMID 7610040, PMID 2846511, PMID 8940025, PMID 9097039